# Lysine biosynthesis - Campylobacter coli 15-537360
KEGG pathway ccq00300
Organism: Campylobacter coli 15-537360 (Prokaryotes > Bacteria > Campylobacterota > Campylobacter)
The steps and any description are KEGG's general ones. This genome's genes are matched to them by orthology.
Class: Metabolism > Amino acid metabolism

Lysine biosynthesis, succinyl-DAP pathway, aspartate => lysine (module M00016, complete in this genome):
Step 1: L-Aspartate => 4-Phospho-L-aspartate. ATP + L-Aspartate <=> ADP + 4-Phospho-L-aspartate (R00480, EC 2.7.2.4). Catalysed by aspartate kinase: N149_1230.
Step 2: 4-Phospho-L-aspartate => L-Aspartate 4-semialdehyde. L-Aspartate 4-semialdehyde + Orthophosphate + NADP+ <=> 4-Phospho-L-aspartate + NADPH + H+ (R02291, EC 1.2.1.11). Catalysed by aspartate-semialdehyde dehydrogenase: N149_0958.
Step 3: L-Aspartate 4-semialdehyde => (2S,4S)-4-Hydroxy-2,3,4,5-tetrahydrodipicolinate. L-Aspartate 4-semialdehyde + Pyruvate <=> (2S,4S)-4-Hydroxy-2,3,4,5-tetrahydrodipicolinate + H2O (R10147, EC 4.3.3.7). Catalysed by 4-hydroxy-tetrahydrodipicolinate synthase: N149_0748.
Step 4: (2S,4S)-4-Hydroxy-2,3,4,5-tetrahydrodipicolinate => 2,3,4,5-Tetrahydrodipicolinate. 2,3,4,5-Tetrahydrodipicolinate + NAD+ + H2O <=> (2S,4S)-4-Hydroxy-2,3,4,5-tetrahydrodipicolinate + NADH + H+ (R04198, EC 1.17.1.8). Catalysed by 4-hydroxy-tetrahydrodipicolinate reductase: N149_0209. Alternatively: 2,3,4,5-Tetrahydrodipicolinate + NADP+ + H2O <=> (2S,4S)-4-Hydroxy-2,3,4,5-tetrahydrodipicolinate + NADPH + H+ (R04199, EC 1.17.1.8). Catalysed by 4-hydroxy-tetrahydrodipicolinate reductase: N149_0209.
Step 5: 2,3,4,5-Tetrahydrodipicolinate => N-Succinyl-2-L-amino-6-oxoheptanedioate. Succinyl-CoA + 2,3,4,5-Tetrahydrodipicolinate + H2O <=> CoA + N-Succinyl-2-L-amino-6-oxoheptanedioate (R04365, EC 2.3.1.117). Catalysed by 2,3,4,5-tetrahydropyridine-2,6-dicarboxylate N-succinyltransferase: N149_0155.
Step 6: N-Succinyl-2-L-amino-6-oxoheptanedioate <=> N-Succinyl-LL-2,6-diaminoheptanedioate. N-Succinyl-LL-2,6-diaminoheptanedioate + 2-Oxoglutarate <=> N-Succinyl-2-L-amino-6-oxoheptanedioate + L-Glutamate (R04475, EC 2.6.1.17). Catalysed by acetylornithine/N-succinyldiaminopimelate aminotransferase: N149_0223.
Step 7: N-Succinyl-LL-2,6-diaminoheptanedioate => LL-2,6-Diaminoheptanedioate. N-Succinyl-LL-2,6-diaminoheptanedioate + H2O <=> Succinate + LL-2,6-Diaminoheptanedioate (R02734, EC 3.5.1.18). Catalysed by succinyl-diaminopimelate desuccinylase: dapE (N149_0984).
Step 8: LL-2,6-Diaminoheptanedioate <=> meso-2,6-Diaminoheptanedioate (R02735, EC 5.1.1.7). Catalysed by diaminopimelate epimerase: N149_1474.
Step 9: meso-2,6-Diaminoheptanedioate => L-Lysine. meso-2,6-Diaminoheptanedioate <=> L-Lysine + CO2 (R00451, EC 4.1.1.20). Catalysed by diaminopimelate decarboxylase: lysA (N149_0310).

Further reactions:
* meso-2,6-Diaminoheptanedioate => UDP-N-acetylmuramoyl-L-alanyl-gamma-D-glutamyl-meso-2,6-diaminopimelate. ATP + UDP-N-acetylmuramoyl-L-alanyl-D-glutamate + meso-2,6-Diaminoheptanedioate <=> ADP + Orthophosphate + UDP-N-acetylmuramoyl-L-alanyl-gamma-D-glutamyl-meso-2,6-diaminopimelate (R02788, EC 6.3.2.13). Catalysed by UDP-N-acetylmuramoyl-L-alanyl-D-glutamate--2,6-diaminopimelate ligase: N149_0112.
* UDP-N-acetylmuramoyl-L-alanyl-gamma-D-glutamyl-meso-2,6-diaminopimelate => UDP-N-acetylmuramoyl-L-alanyl-D-glutamyl-6-carboxy-L-lysyl-D-alanyl-D-alanine. ATP + UDP-N-acetylmuramoyl-L-alanyl-gamma-D-glutamyl-meso-2,6-diaminopimelate + D-Alanyl-D-alanine <=> ADP + Orthophosphate + UDP-N-acetylmuramoyl-L-alanyl-D-glutamyl-6-carboxy-L-lysyl-D-alanyl-D-alanine (R04617, EC 6.3.2.10). Catalysed by UDP-N-acetylmuramoyl-tripeptide--D-alanyl-D-alanine ligase: N149_0737.
* L-Homoserine <=> L-Aspartate 4-semialdehyde. L-Homoserine + NAD+ <=> L-Aspartate 4-semialdehyde + NADH + H+ (R01773, EC 1.1.1.3). Catalysed by homoserine dehydrogenase: N149_1560.
* L-Homoserine <=> L-Aspartate 4-semialdehyde. L-Homoserine + NADP+ <=> L-Aspartate 4-semialdehyde + NADPH + H+ (R01775, EC 1.1.1.3). Catalysed by homoserine dehydrogenase: N149_1560.

Modules complete in this genome:
* Lysine biosynthesis, succinyl-DAP pathway, aspartate => lysine (M00016)
